Streptomyces coelicolor A3(2) (ModelSEED/ProjectNotebooks): Thiamine metabolism
Organism: Streptomyces coelicolor A3(2)
7 reactions and 7 genes.
The model file names no subsystems; reactions are grouped by the subsystem or pathway that their identifiers have in BiGG, VMH, KEGG or MetaCyc, so a group may be only a fragment of its pathway.

1. ATP:thiamine phosphotransferase (rxn01538), EC 2.7.1.89
   ATP + Thiamin <=> Thiamine phosphate + ADP  (cytosol)
   Genes: GAP

2. 2-Methyl-4-amino-5-hydroxymethylpyrimidine-diphosphate:4-methyl-5- (rxn02305), EC 2.5.1.3
   4-Amino-2-methyl-5-diphosphomethylpyrimidine + H+ + 4-Methyl-5--2-phosphoethyl-thiazole <=> PPi + Thiamine phosphate  (cytosol)
   Genes: peg_2070

3. ATP:thiamin-phosphate phosphotransferase (rxn00438), EC 2.7.4.16
   Thiamine phosphate + ATP <=> ADP + TPP  (cytosol)
   Genes: peg_5515

4. 1-Deoxy-D-xylulose-5-phosphate pyruvate-lyase (carboxylating) (rxn03909), EC 2.2.1.7
   H+ + Pyruvate + Glyceraldehyde3-phosphate => CO2 + 1-deoxy-D-xylulose5-phosphate  (cytosol)
   Genes: peg_5960 or peg_6705

5. glycine oxidase (rxn07295), EC 1.4.3.19
   Glycine => 3 H+ + Iminoglycine  (cytosol)
   Genes: peg_2073

6. ATP:4-amino-5-hydroxymethyl-2-methylpyrimidine 5-phosphotransferase (rxn02484), EC 2.7.1.49
   Toxopyrimidine + ATP <=> 4-Amino-5-phosphomethyl-2-methylpyrimidine + ADP  (cytosol)
   Genes: peg_5516

7. ATP:4-amino-2-methyl-5-phosphomethylpyrimidine phosphotransferase (rxn03108), EC 2.7.4.7
   4-Amino-5-phosphomethyl-2-methylpyrimidine + ATP <=> 4-Amino-2-methyl-5-diphosphomethylpyrimidine + ADP  (cytosol)
   Genes: peg_5516

Genes: peg_2070, peg_5515, GAP, peg_5960, peg_6705, peg_2073, peg_5516